Path2Models BMID000000140787: Lysine biosynthesis
Organism: Dyadobacter fermentans (strain ATCC 700827 / DSM 18053 / NS114)
17 reactions and 27 genes.
The model assigns no subsystems; reactions are grouped by the KEGG pathway of their KEGG reaction, so a group may be only a fragment of its pathway. Arrows are two-way because the pipeline did not curate directions.

1. ATP:L-aspartate 4-phosphotransferase, EC 2.7.2.4
   ATP + L-aspartate(1-) <-> 4-phosphonato-L-aspartic acid(2-) + ADP  (intracellular)
   Genes: Dfer_3152 or Dfer_3817 or MetaCyc_GI24_3846_MONOMER

2. L-Aspartate-4-semialdehyde:NADP+ oxidoreductase (phosphorylating), EC 1.2.1.11
   H(+) + 4-phosphonato-L-aspartic acid(2-) + NADPH <-> L-aspartate 4-semialdehyde + NADP(+) + phosphate  (intracellular)
   Genes: Dfer_3732 or MetaCyc_GI24_3752_MONOMER

3. L-Homoserine:NAD+ oxidoreductase, EC 1.1.1.3
   H(+) + NADH(2-) + L-aspartate 4-semialdehyde <-> L-homoserine zwitterion + NAD(+)  (intracellular)
   Genes: Dfer_3152

4. L-homoserine:NADP+ oxidoreductase, EC 1.1.1.3
   H(+) + L-aspartate 4-semialdehyde + NADPH <-> L-homoserine zwitterion + NADP(+)  (intracellular)
   Genes: Dfer_3152 or MetaCyc_GI24_3162_MONOMER

5. 2,3,4,5-Tetrahydrodipicolinate:NADP+ oxidoreductase, EC 1.3.1.26
   H(+) + NADPH + (S)-2,3-dihydrodipicolinate <-> (S)-2,3,4,5-tetrahydrodipicolinate(2-) + NADP(+)  (intracellular)
   Genes: Dfer_0209

6. 2,3,4,5-Tetrahydrodipicolinate:NAD+ oxidoreductase, EC 1.3.1.26
   H(+) + NADH(2-) + (S)-2,3-dihydrodipicolinate <-> (S)-2,3,4,5-tetrahydrodipicolinate(2-) + NAD(+)  (intracellular)
   Genes: Dfer_0209

7. N6-(L-1,3-Dicarboxypropyl)-L-lysine:NAD+ oxidoreductase (L-lysine-forming), EC 1.5.1.7
   H2O + L-saccharopine + NAD(+) <-> H(+) + NADH(2-) + 2-oxoglutarate + L-lysinium(1+)  (intracellular)
   Genes: Dfer_2888

8. N-Succinyl-L-2,6-diaminoheptanedioate:2-oxoglutarate amino-transferase, EC 2.6.1.17
   L-2-succinylamino-6-oxoheptanedioate(3-) + L-glutamate <-> N-(3-carboxylatopropionyl)-LL-2,6-diaminopimelate(2-) + 2-oxoglutarate  (intracellular)
   Genes: MetaCyc_GI24_3435_MONOMER

9. N-Succinyl-LL-2,6-diaminoheptanedioate amidohydrolase, EC 3.5.1.18
   succinate(2-) + (2S,6S)-2,6-diaminopimelic acid dizwitterion <-> N-(3-carboxylatopropionyl)-LL-2,6-diaminopimelate(2-) + H2O  (intracellular)

10. meso-2,6-diaminoheptanedioate carboxy-lyase (L-lysine-forming), EC 4.1.1.20
   H(+) + meso-2,6-diaminopimelic acid dizwitterion <-> CO(2) + L-lysinium(1+)  (intracellular)
   Genes: Dfer_2967 or MetaCyc_GI24_2975_MONOMER or MetaCyc_GI24_3441_MONOMER

11. Succinyl-CoA:2,3,4,5-tetrahydropyridine-2,6-dicarboxylate N-succinyltransferase, EC 2.3.1.117
   H2O + (S)-2,3,4,5-tetrahydrodipicolinate(2-) + succinyl-CoA(5-) <-> CoA + L-2-succinylamino-6-oxoheptanedioate(3-)  (intracellular)
   Genes: Dfer_1045

12. R04336, EC 3.5.99.-
   H(+) + H2O + (S)-2,3,4,5-tetrahydrodipicolinate(2-) <-> (S)-2-amino-6-oxopimelate  (intracellular)

13. L-aspartate-4-semialdehyde hydro-lyase [adding pyruvate and cyclizing; (2S,4S)-4-hydroxy-2,3,4,5-tetrahydrodipicolinate-forming], EC 4.3.3.-, 4.3.3.7
   pyruvate + L-aspartate 4-semialdehyde <-> H(+) + H2O + (4S)-4-hydroxy-2,3,4,5-tetrahydro-(2S)-dipicolinate  (intracellular)
   Genes: Dfer_3986 or Dfer_4271 or Dfer_5112 or MetaCyc_GI24_3032_MONOMER or MetaCyc_GI24_4017_MONOMER or MetaCyc_GI24_4310_MONOMER or MetaCyc_GI24_5155_MONOMER

14. UDP-N-acetylmuramoyl-L-alanyl-D-glutamyl-meso-2,6-diaminoheptanedioate:D-alanyl-D-alanine ligase(ADP-forming), EC 6.3.2.10, 6.3.2.15
   H(+) + UDP-N-acetylmuramoyl-L-alanyl-D-glutamyl-6-carboxy-L-lysyl-D-alanyl-D-alanine + ADP + phosphate <-> UDP-N-acetylmuramoyl-L-alanyl-D-gamma-glutamyl-meso-2,6-diaminoheptanedioate(4-) + ATP + D-alanyl-D-alanine  (intracellular)
   Genes: Dfer_4530 or MetaCyc_GI24_4569_MONOMER

15. UDP-N-acetylmuramoyl-L-alanyl-D-glutamate:(L)-meso-2,6-diaminoheptanedioate gamma-ligase (ADP-forming), EC 6.3.2.13
   H(+) + UDP-N-acetylmuramoyl-L-alanyl-D-gamma-glutamyl-meso-2,6-diaminoheptanedioate(4-) + ADP + phosphate <-> ATP + meso-2,6-diaminopimelic acid dizwitterion + UDP-N-acetylmuramoyl-L-alanyl-D-glutamate(4-)  (intracellular)
   Genes: Dfer_3520 or MetaCyc_GI24_3540_MONOMER

16. LL-2,6-Diaminoheptanedioate 2-epimerase, EC 5.1.1.7
   (2S,6S)-2,6-diaminopimelic acid dizwitterion <-> meso-2,6-diaminopimelic acid dizwitterion  (intracellular)
   Genes: Dfer_5091 or MetaCyc_GI24_5134_MONOMER

17. 2-Hydroxybutane-1,2,4-tricarboxylate hydro-lyase, EC 4.2.1.114, 4.2.1.36, 4.2.1.79
   H2O + but-1-ene-1,2,4-tricarboxylate <-> (2R)-homocitrate  (intracellular)
   Genes: Dfer_1208

Genes: Dfer_3152, Dfer_3817, MetaCyc_GI24_3846_MONOMER, Dfer_3732, MetaCyc_GI24_3752_MONOMER, MetaCyc_GI24_3162_MONOMER, Dfer_4530, MetaCyc_GI24_4569_MONOMER, Dfer_3986, Dfer_4271, Dfer_5112, MetaCyc_GI24_3032_MONOMER, MetaCyc_GI24_4017_MONOMER, MetaCyc_GI24_4310_MONOMER, MetaCyc_GI24_5155_MONOMER, Dfer_0209, Dfer_1045, Dfer_5091, MetaCyc_GI24_5134_MONOMER, Dfer_2967, MetaCyc_GI24_2975_MONOMER, MetaCyc_GI24_3441_MONOMER, Dfer_2888, Dfer_3520, MetaCyc_GI24_3540_MONOMER, Dfer_1208, MetaCyc_GI24_3435_MONOMER